Gut microbiome atlas model msp_0180: genome-scale metabolic model of Blautia coccoides == Blautia producta (metagenomic species pangenome msp_0180)
An automatically built model of a metagenomic species pangenome from the Human Gut Microbiome Atlas. It has no gene rules.

The model has 1958 reactions, 1884 metabolites and 0 genes. Metabolites by compartment: cytosol 1726, boundary 157, extracellularC 1.
The model file names no subsystems; reactions are grouped by the subsystem or pathway that their identifiers have in BiGG, VMH, KEGG or MetaCyc, so a group may be only a fragment of its pathway.

Subsystems (reactions, genes):
- Reactions with no subsystem: 562, 0
- Transport: 168, 0
- Exchange and demand reactions: 147, 0
- Purine metabolism: 77, 0
- Pyrimidine metabolism: 48, 0
- Porphyrin and chlorophyll metabolism: 44, 0
- Fatty acid biosynthesis: 39, 0
- Arginine and proline metabolism: 28, 0
- Pentose and glucuronate interconversions: 28, 0
- Cysteine and methionine metabolism: 27, 0
- Galactose metabolism: 26, 0
- Glycine, serine and threonine metabolism: 22, 0
- Pentose phosphate pathway: 22, 0
- Starch and sucrose metabolism: 21, 0
- Alanine, aspartate and glutamate metabolism: 21, 0
- Phenylalanine, tyrosine and tryptophan biosynthesis: 21, 0
- Glycolysis / Gluconeogenesis: 20, 0
- Nicotinate and nicotinamide metabolism: 20, 0
- Metabolism of xenobiotics by cytochrome P450: 20, 0
- Amino sugar and nucleotide sugar metabolism: 18, 0
- Terpenoid backbone biosynthesis: 18, 0
- Aminoacyl-tRNA biosynthesis: 18, 0
- Lysine biosynthesis: 17, 0
- Folate biosynthesis: 16, 0
- Fructose and mannose metabolism: 16, 0
- One carbon pool by folate: 16, 0
- Glyoxylate and dicarboxylate metabolism: 15, 0
- Ubiquinone and other terpenoid-quinone biosynthesis: 15, 0
- Glycerophospholipid metabolism: 14, 0
- Glycerolipid metabolism: 14, 0
- Valine, leucine and isoleucine biosynthesis: 14, 0
- Histidine metabolism: 14, 0
- Drug metabolism - other enzymes: 14, 0
- Pantothenate and CoA biosynthesis: 12, 0
- Propanoate metabolism: 12, 0
- Pyruvate metabolism: 11, 0
- Phenylalanine metabolism: 11, 0
- Methane metabolism: 10, 0
- Thiamine metabolism: 10, 0
- Benzoate degradation: 9, 0
- Citrate cycle (TCA cycle): 9, 0
- Tryptophan metabolism: 9, 0
- Butanoate metabolism: 9, 0
- Glutathione metabolism: 8, 0
- Tyrosine metabolism: 8, 0
- Primary bile acid biosynthesis: 8, 0
- Peptidoglycan biosynthesis: 8, 0
- Chloroalkane and chloroalkene degradation: 8, 0
- Riboflavin metabolism: 7, 0
- Nitrogen metabolism: 7, 0
- Streptomycin biosynthesis: 7, 0
- Valine, leucine and isoleucine degradation: 7, 0
- Inositol phosphate metabolism: 7, 0
- Ascorbate and aldarate metabolism: 7, 0
- Fatty Acid Degradation: 6, 0
- Cyanoamino acid metabolism: 6, 0
- Sphingolipid metabolism: 6, 0
- Selenocompound metabolism: 6, 0
- Chlorocyclohexane and chlorobenzene degradation: 6, 0
- Biosynthesis of unsaturated fatty acids: 6, 0
- Vitamin B6 metabolism: 5, 0
- Lysine degradation: 5, 0
- Sulfur metabolism: 5, 0
- Phosphonate and phosphinate metabolism: 5, 0
- Steroid hormone biosynthesis: 5, 0
- D-Glutamine and D-glutamate metabolism: 4, 0
- beta-Alanine metabolism: 4, 0
- Caprolactam degradation: 4, 0
- Aminobenzoate degradation: 4, 0
- Drug metabolism - cytochrome P450: 4, 0
- Taurine and hypotaurine metabolism: 3, 0
- C5-Branched dibasic acid metabolism: 3, 0
- D-Alanine metabolism: 3, 0
- Synthesis and degradation of ketone bodies: 3, 0
- Fatty acid elongation: 3, 0
- Lipopolysaccharide biosynthesis: 3, 0
- alpha-Linolenic acid metabolism: 3, 0
- Nitrotoluene degradation: 3, 0
- phytyl diphosphate biosynthesis: 3, 0
- Carbon fixation in photosynthetic organisms: 2, 0
- Biotin metabolism: 2, 0
- L-idonate degradation: 2, 0
- Polyketide sugar unit biosynthesis: 2, 0
- Phenylpropanoid biosynthesis: 2, 0
- Styrene degradation: 2, 0
- Butirosin and neomycin biosynthesis: 2, 0
- Limonene and pinene degradation: 2, 0
- Naphthalene degradation: 2, 0
- adenosylcobalamin biosynthesis II (aerobic): 2, 0
- tetrahydropteridine recycling: 2, 0
- Penicillin and cephalosporin biosynthesis: 2, 0
- Glycosphingolipid biosynthesis - ganglio series: 2, 0
- Fluorobenzoate degradation: 2, 0
- superpathway of fatty acid biosynthesis II (plant): 2, 0
- (aminomethyl)phosphonate degradation: 1, 0
- nylon-6 oligomer degradation: 1, 0
- superoxide radicals degradation: 1, 0
- glucose and glucose-1-phosphate degradation: 1, 0
- Carbon fixation pathways in prokaryotes: 1, 0
- superpathway of chorismate metabolism: 1, 0
- S-methyl-5-thio-alpha-D-ribose 1-phosphate degradation II: 1, 0
- pentose phosphate pathway (oxidative branch) I: 1, 0
- sorbitol biosynthesis II: 1, 0
- glycerol degradation V: 1, 0
- Biosynthesis of siderophore group nonribosomal peptides: 1, 0
- superpathway of (Kdo)2-lipid A biosynthesis: 1, 0
- succinoglycan biosynthesis: 1, 0
- D-arabinose degradation II: 1, 0
- sedoheptulose bisphosphate bypass: 1, 0
- D-galacturonate degradation II: 1, 0
- Retinol metabolism: 1, 0
- L-lysine biosynthesis I: 1, 0
- phenylmercury acetate degradation: 1, 0
- Tropane, piperidine and pyridine alkaloid biosynthesis: 1, 0
- superpathway of pentose and pentitol degradation: 1, 0
- methylglyoxal degradation VI: 1, 0
- superpathway of seleno-compound metabolism: 1, 0
- catechol degradation to beta-ketoadipate: 1, 0
- 4-hydroxyphenylacetate degradation: 1, 0
- D-Arginine and D-ornithine metabolism: 1, 0
- enterobacterial common antigen biosynthesis: 1, 0
- lactose degradation II: 1, 0
- galactitol degradation: 1, 0
- Toluene degradation: 1, 0
- poly(ribitol phosphate) wall teichoic acid biosynthesis I (B. subtilis): 1, 0
- acetyl-CoA fermentation to butanoate II: 1, 0
- Isoflavonoid biosynthesis: 1, 0
- Biosynthesis of ansamycins: 1, 0
- Biosynthesis of vancomycin group antibiotics: 1, 0
- formaldehyde oxidation II (glutathione-dependent): 1, 0
- long-chain fatty acid activation: 1, 0
- N-Glycan biosynthesis: 1, 0
- S-adenosyl-L-methionine cycle I: 1, 0
- Ether lipid metabolism: 1, 0
- UREA CYCLE: 1, 0
- vancomycin resistance I: 1, 0
- heptadecane biosynthesis: 1, 0
- 9-decynoate biosynthesis: 1, 0
- superpathway of branched chain amino acid biosynthesis: 1, 0
- spermine and spermidine degradation I: 1, 0
- Xylene degradation: 1, 0
- superpathway of phospholipid biosynthesis I (bacteria): 1, 0
- fructoselysine and psicoselysine degradation: 1, 0
- Flavone and flavonol biosynthesis: 1, 0
- 1,5-anhydrofructose degradation: 1, 0
- Lipoic acid metabolism: 1, 0
- sulfide oxidation III (persulfide dioxygenase): 1, 0
- ketogluconate metabolism: 1, 0
- ATP biosynthesis: 1, 0
- L-leucine degradation I: 1, 0

Biomass reaction Biomass_Bacteria: 54.613 H2O + 59.98 ATP + 0.001787 NAD + 4.5e-05 NADH + 0.000335 NADPH + 0.000112 NADP + 0.000168 CoA + 0.01128 NH3 + 0.000223 FAD + 0.000223 Pyridoxal phosphate + 0.000223 S-Adenosyl-L-methionine + 0.000279 Acetyl-CoA + 0.2557 L-Glutamate + 0.000223 Heme + 0.003008 Mn2+ + 0.5953 Glycine + 0.003008 Zn2+ + 0.4991 L-Alanine + 0.2091 GTP + 0.3334 L-Lysine + 0.2342 L-Aspartate + 0.000223 GSH + 0.00376 Sulfate + 0.2874 L-Arginine + 0.1298 CTP + 0.2557 L-Glutamine + 0.2097 L-Serine + 0.000223 TPP + 0.003008 Cu2+ + 0.1493 L-Methionine + 0.1401 UTP + 0.004512 Ca2+ + 0.05523 L-Tryptophan + 0.18 L-Phenylalanine + 0.134 L-Tyrosine + 3.1e-05 Malonyl-CoA + 9.8e-05 Succinyl-CoA + 0.08899 L-Cysteine + 0.000223 Tetrahydrofolate + 0.004512 Cl- + 0.4378 L-Leucine + 0.02481 dATP + 0.03327 Putrescine + 0.0921 L-Histidine + 0.000223 5-10-Methylenetetrahydrofolate + 0.2148 L-Proline + 0.2342 L-Asparagine + 0.003008 Co2+ + 0.4119 L-Valine + 0.2465 L-Threonine + 0.000223 10-Formyltetrahydrofolate + 0.000223 Chorismate + 0.000223 Riboflavin + 0.02561 dGTP + 0.007519 Mg + 0.006744 Spermidine + 0.2823 L-Isoleucine + 0.000223 5-Methyltetrahydrofolate + 0.02561 dCTP + 0.02481 TTP + 0.000223 Siroheme + 5.5e-05 Bactoprenyl diphosphate + 0.006767 Fe2+ + 0.006767 fe3 + 0.001345 two linked disacharide tripeptide murein units (uncrosslinked, middle of chain) + 0.000605 two disacharide linked murein units, tripeptide crosslinked tetrapeptide (A2pm->D-ala) (middle of chain) + 0.005381 two linked disacharide tetrapeptide murein units (uncrosslinked, middle of chain) + 0.005448 two disacharide linked murein units, tetrapeptide corsslinked tetrapeptide (A2pm->D-ala) (middle of chain) + 0.000673 three disacharide linked murein units (tetrapeptide crosslinked tetrapeptide (A2pm->D-ala) & tetrapeptide corsslinked tetrapeptide (A2pm->D-ala)) (middle of chain) => 59.81 ADP + 58.8062 Phosphate + 0.7498 PPi + 59.81 H+ + Biomass